D-fructuronate degradation in an organism or community that the file does not name
Subsystem of output_orthofinder_from_sf301 (PaulineGHG/aucomana), a genome-scale metabolic model of an organism or community that the file does not name. It holds 4 reactions and 4 genes.

- D-mannonate → 2-dehydro-3-deoxy-D-gluconate + H2O in the cytosol. mannonate hydrolase, encoded by ECIAI1_4538.
- 2-dehydro-3-deoxy-D-gluconate + ATP → H+ + 2-dehydro-3-deoxy-D-gluconate 6-phosphate + ADP in the cytosol. ketodeoxygluconokinase, encoded by ECIAI1_3677.
- 2-dehydro-3-deoxy-D-gluconate 6-phosphate → pyruvate + D-glyceraldehyde 3-phosphate in the cytosol. 2-keto-3-deoxygluconate 6-phosphate aldolase and 2-keto-4-hydroxyglutarate aldolase, encoded by ECIAI1_1923.
- D-mannonate + NAD+ ⇌ D-fructuronate + NADH + H+ in the cytosol. D-mannonate oxidoreductase, encoded by ECIAI1_4539.